SGB_010 (petemeng/metagenomics-best-practices): L-glutamate biosynthesis I
Organism: an organism or community that the file does not name
5 reactions and 3 genes.

1. L-Glutamine amidohydrolase, EC 3.5.1.38, 3.5.1.2
   H2O + L-Glutamine → NH3 + L-Glutamate  (cytosol)
   Genes: SGB_010__k141_7626_201
   KEGG R00256; MetaNetX MNXR100030

2. L-Glutamate:NADP+ oxidoreductase (deaminating), EC 1.4.1.13
   H2O + NADP + L-Glutamate ⇌ H+ + NH3 + NADPH + 2-Oxoglutarate  (cytosol)
   Genes: SGB_010__k141_3973_22 or SGB_010__k141_52250_49
   KEGG R00248; MetaNetX MNXR100086

3. L-Asparagine amidohydrolase, EC 3.5.1.38, 3.5.1.2
   H2O + L-Asparagine → NH3 + L-Aspartate  (cytosol)
   Genes: SGB_010__k141_7626_201
   KEGG R00485; MetaNetX MNXR96056

4. L-Aspartate ammonia-lyase, EC 3.5.1.38, 3.5.1.2
   L-Aspartate → NH3 + Fumarate  (cytosol)
   Genes: SGB_010__k141_7626_201
   KEGG R00490; MetaNetX MNXR96099

5. D-Glutamine amidohydrolase, EC 3.5.1.38, 3.5.1.2
   H2O + D-Glutamine → NH3 + D-Glutamate  (cytosol)
   Genes: SGB_010__k141_7626_201
   KEGG R01579; MetaNetX MNXR107063